One subsystem of AGORA2 Escherichia coli KTE158, a genome-scale metabolic model of Escherichia coli KTE158, version 2.01: 1151 reactions (part 3 of 6).

reaction | equation | compartment | EC | gene rule | PMID
Glucuronate transport in via proton symport cerivastatin-M23-glucuronide, periplasmatic | cerivastatin-M23-glucuronide [periplasm] + H+ [periplasm] → cerivastatin-M23-glucuronide [cytosol] + H+ [cytosol] | several | - | - | -
Cyanate diffusion extracellular to periplasm | Cyanate [extracellular space] ⇌ Cyanate [periplasm] | several | - | - | -
Cyanate transport via proton symport, periplasmatic | Cyanate [periplasm] + H+ [periplasm] → Cyanate [cytosol] + H+ [cytosol] | several | - | - | -
Cytidine diffusion extracellular to periplasm | Cytidine [extracellular space] ⇌ Cytidine [periplasm] | several | - | - | -
cytidine transport in via proton symport, periplasmatic | Cytidine [periplasm] + H+ [periplasm] → Cytidine [cytosol] + H+ [cytosol] | several | - | - | -
Cytidine Transport in via Sodium Symport, periplasmatic | Cytidine [periplasm] + Sodium [periplasm] → Cytidine [cytosol] + Sodium [cytosol] | several | - | - | -
Clonazepam diffusion extracellular to periplasm | Clonazepam [extracellular space] ⇌ Clonazepam [periplasm] | several | - | - | -
Deaminated Amiodarone Glucuronide (M14) diffusion extracellular to periplasm | Deaminated Amiodarone Glucuronide (M14) [extracellular space] ⇌ Deaminated Amiodarone Glucuronide (M14) [periplasm] | several | - | - | -
Glucuronate transport in via proton symport Deaminated Amiodarone Glucuronide (M14), periplasmatic | Deaminated Amiodarone Glucuronide (M14) [periplasm] + H+ [periplasm] → Deaminated Amiodarone Glucuronide (M14) [cytosol] + H+ [cytosol] | several | - | - | -
beta-glucuronidase reaction product export Deaminated Amiodarone (M5), periplasmatic | Deaminated Amiodarone (M5) [cytosol] → Deaminated Amiodarone (M5) [periplasm] | several | - | - | -
Deaminated Amiodarone (M5) diffusion extracellular to periplasm | Deaminated Amiodarone (M5) [extracellular space] ⇌ Deaminated Amiodarone (M5) [periplasm] | several | - | - | -
2-deoxyadenosine diffusion extracellular to periplasm | 2-deoxyadenosine [extracellular space] ⇌ 2-deoxyadenosine [periplasm] | several | - | - | -
deoxyadenosine transport in via proton symport reversible, periplasmatic | 2-deoxyadenosine [periplasm] + H+ [periplasm] ⇌ 2-deoxyadenosine [cytosol] + H+ [cytosol] | several | - | - | -
Diclofenac Acyl Glucuronide diffusion extracellular to periplasm | Diclofenac Acyl Glucuronide [extracellular space] ⇌ Diclofenac Acyl Glucuronide [periplasm] | several | - | - | -
Glucuronate transport in via proton symport Diclofenac Acyl Glucuronide, periplasmatic | Diclofenac Acyl Glucuronide [periplasm] + H+ [periplasm] → Diclofenac Acyl Glucuronide [cytosol] + H+ [cytosol] | several | - | - | -
beta-glucuronidase reaction product export Diclofenac, periplasmatic | Diclofenac [cytosol] → Diclofenac [periplasm] | several | - | - | -
Diclofenac diffusion extracellular to periplasm | Diclofenac [extracellular space] ⇌ Diclofenac [periplasm] | several | - | - | -
deoxycholic acid diffusion extracellular to periplasm | deoxycholic acid [extracellular space] ⇌ deoxycholic acid [periplasm] | several | - | - | -
Deoxycytidine diffusion extracellular to periplasm | Deoxycytidine [extracellular space] ⇌ Deoxycytidine [periplasm] | several | - | - | -
deoxycytidine transport in via proton symport reversible, periplasmatic | Deoxycytidine [periplasm] + H+ [periplasm] ⇌ Deoxycytidine [cytosol] + H+ [cytosol] | several | - | - | -
Di-N-Desethylamiodarone Glucuronide Conjugate (DDEA_Glc)  diffusion extracellular to periplasm | Di-N-Desethylamiodarone Glucuronide Conjugate (DDEA_Glc) [extracellular space] ⇌ Di-N-Desethylamiodarone Glucuronide Conjugate (DDEA_Glc) [periplasm] | several | - | - | -
Glucuronate transport in via proton symport Di-N-Desethylamiodarone Glucuronide Conjugate (DDEA_Glc), periplasmatic | Di-N-Desethylamiodarone Glucuronide Conjugate (DDEA_Glc) [periplasm] + H+ [periplasm] → Di-N-Desethylamiodarone Glucuronide Conjugate (DDEA_Glc) [cytosol] + H+ [cytosol] | several | - | - | -
beta-glucuronidase reaction product export Di-N-Desethylamiodarone (DDEA), periplasmatic | Di-N-Desethylamiodarone (DDEA) [cytosol] → Di-N-Desethylamiodarone (DDEA) [periplasm] | several | - | - | -
Di-N-Desethylamiodarone (DDEA)  diffusion extracellular to periplasm | Di-N-Desethylamiodarone (DDEA) [extracellular space] ⇌ Di-N-Desethylamiodarone (DDEA) [periplasm] | several | - | - | -
Desmethylastemozole Glucuronide diffusion extracellular to periplasm | Desmethylastemozole Glucuronide [extracellular space] ⇌ Desmethylastemozole Glucuronide [periplasm] | several | - | - | -
Glucuronate transport in via proton symport Desmethylastemozole Glucuronide, periplasmatic | Desmethylastemozole Glucuronide [periplasm] + H+ [periplasm] → Desmethylastemozole Glucuronide [cytosol] + H+ [cytosol] | several | - | - | -
beta-glucuronidase reaction product export Desmethylastemizole, periplasmatic | Desmethylastemizole [cytosol] → Desmethylastemizole [periplasm] | several | - | - | -
Desmethylastemizole diffusion extracellular to periplasm | Desmethylastemizole [extracellular space] ⇌ Desmethylastemizole [periplasm] | several | - | - | -
Gemcitabine diffusion extracellular to periplasm | Gemcitabine [extracellular space] ⇌ Gemcitabine [periplasm] | several | - | - | -
Cytidine Deaminase (Gemcitabine), periplasmatic | Gemcitabine + H2O + H+ → 2,2-Difluorodeoxyuridine + Ammonium | periplasm | - | - | -
2,2-Difluorodeoxyuridine diffusion extracellular to periplasm | 2,2-Difluorodeoxyuridine [extracellular space] ⇌ 2,2-Difluorodeoxyuridine [periplasm] | several | - | - | -
glycochenodeoxycholate diffusion extracellular to periplasm | glycochenodeoxycholate [extracellular space] ⇌ glycochenodeoxycholate [periplasm] | several | - | - | -
Deoxyguanosine diffusion extracellular to periplasm | Deoxyguanosine [extracellular space] ⇌ Deoxyguanosine [periplasm] | several | - | - | -
deoxyguanosine transport in via proton symport, periplasmatic | Deoxyguanosine [periplasm] + H+ [periplasm] → Deoxyguanosine [cytosol] + H+ [cytosol] | several | - | - | -
5,6-Dihydro-5-fluorouracil diffusion extracellular to periplasm | 5,6-Dihydro-5-fluorouracil [extracellular space] ⇌ 5,6-Dihydro-5-fluorouracil [periplasm] | several | - | - | -
5,6-Dihydro 5-Fluoro Uracil Transport via Faciliated Diffusion, periplasmatic | 5,6-Dihydro-5-fluorouracil [periplasm] ⇌ 5,6-Dihydro-5-fluorouracil [cytosol] | several | - | - | -
2,3-dihydroxicinnamic acid diffusion extracellular to periplasm | 2,3-dihydroxicinnamic acid [extracellular space] ⇌ 2,3-dihydroxicinnamic acid [periplasm] | several | - | - | -
2,3-dihydroxicinnamic acid transport in via proton symport reversible, periplasmatic | 2,3-dihydroxicinnamic acid [periplasm] + H+ [periplasm] ⇌ 2,3-dihydroxicinnamic acid [cytosol] + H+ [cytosol] | several | - | - | -
3-(2,3-Dihydroxyphenyl)propanoate diffusion extracellular to periplasm | 3-(2,3-Dihydroxyphenyl)propanoate [extracellular space] ⇌ 3-(2,3-Dihydroxyphenyl)propanoate [periplasm] | several | - | - | -
3-(2,3-Dihydroxyphenyl)propanoate transport in via proton symport reversible, periplasmatic | 3-(2,3-Dihydroxyphenyl)propanoate [periplasm] + H+ [periplasm] ⇌ 3-(2,3-Dihydroxyphenyl)propanoate [cytosol] + H+ [cytosol] | several | - | - | -
Digoxin 16-Glucuronide diffusion extracellular to periplasm | Digoxin 16-Glucuronide [extracellular space] ⇌ Digoxin 16-Glucuronide [periplasm] | several | - | - | -
Glucuronate transport in via proton symport Digoxin 16-Glucuronide, periplasmatic | Digoxin 16-Glucuronide [periplasm] + H+ [periplasm] → Digoxin 16-Glucuronide [cytosol] + H+ [cytosol] | several | - | - | -
beta-glucuronidase reaction product export Digoxin, periplasmatic | Digoxin [cytosol] → Digoxin [periplasm] | several | - | - | -
Digoxin diffusion extracellular to periplasm | Digoxin [extracellular space] ⇌ Digoxin [periplasm] | several | - | - | -
Deoxyinosine diffusion extracellular to periplasm | Deoxyinosine [extracellular space] ⇌ Deoxyinosine [periplasm] | several | - | - | -
deoxyinosine transport in via proton symport, periplasmatic | Deoxyinosine [periplasm] + H+ [periplasm] → Deoxyinosine [cytosol] + H+ [cytosol] | several | - | - | -
Deleobuvir Glucuronide diffusion extracellular to periplasm | Deleobuvir Glucuronide [extracellular space] ⇌ Deleobuvir Glucuronide [periplasm] | several | - | - | -
Glucuronate transport in via proton symport Deleobuvir Glucuronide, periplasmatic | Deleobuvir Glucuronide [periplasm] + H+ [periplasm] → Deleobuvir Glucuronide [cytosol] + H+ [cytosol] | several | - | - | -
beta-glucuronidase reaction product export Deleobuvir, periplasmatic | Deleobuvir [cytosol] → Deleobuvir [periplasm] | several | - | - | -
Deleobuvir diffusion extracellular to periplasm | Deleobuvir [extracellular space] ⇌ Deleobuvir [periplasm] | several | - | - | -
Dimethylamine diffusion extracellular to periplasm | Dimethylamine [extracellular space] ⇌ Dimethylamine [periplasm] | several | - | - | -
Dimethylamine transport via proton symport, reversible, periplasmatic | Dimethylamine [periplasm] + H+ [periplasm] ⇌ Dimethylamine [cytosol] + H+ [cytosol] | several | - | - | -
Dimethyl sulfoxide diffusion extracellular to periplasm | Dimethyl sulfoxide [extracellular space] ⇌ Dimethyl sulfoxide [periplasm] | several | - | - | -
Dimethyl sulfide diffusion extracellular to periplasm | Dimethyl sulfide [extracellular space] ⇌ Dimethyl sulfide [periplasm] | several | - | - | -
beta-glucuronidase reaction product export 5-O-Desmethyl Donepezil, periplasmatic | 5-O-Desmethyl Donepezil [cytosol] → 5-O-Desmethyl Donepezil [periplasm] | several | - | - | -
5-O-Desmethyl Donepezil diffusion extracellular to periplasm | 5-O-Desmethyl Donepezil [extracellular space] ⇌ 5-O-Desmethyl Donepezil [periplasm] | several | - | - | -
beta-glucuronidase reaction product export 6-O-Desmethyldonepezil, periplasmatic | 6-O-Desmethyldonepezil [cytosol] → 6-O-Desmethyldonepezil [periplasm] | several | - | - | -
6-O-Desmethyldonepezil diffusion extracellular to periplasm | 6-O-Desmethyldonepezil [extracellular space] ⇌ 6-O-Desmethyldonepezil [periplasm] | several | - | - | -
Donepezil Metabolite M11 diffusion extracellular to periplasm | Donepezil Metabolite M11 [extracellular space] ⇌ Donepezil Metabolite M11 [periplasm] | several | - | - | -
Glucuronate transport in via proton symport Donepezil Metabolite M11, periplasmatic | Donepezil Metabolite M11 [periplasm] + H+ [periplasm] → Donepezil Metabolite M11 [cytosol] + H+ [cytosol] | several | - | - | -
Donepezil Metabolite M12 diffusion extracellular to periplasm | Donepezil Metabolite M12 [extracellular space] ⇌ Donepezil Metabolite M12 [periplasm] | several | - | - | -
Glucuronate transport in via proton symport Donepezil Metabolite M12, periplasmatic | Donepezil Metabolite M12 [periplasm] + H+ [periplasm] → Donepezil Metabolite M12 [cytosol] + H+ [cytosol] | several | - | - | -
Donepezil Metabolite M13 diffusion extracellular to periplasm | Donepezil Metabolite M13 [extracellular space] ⇌ Donepezil Metabolite M13 [periplasm] | several | - | - | -
Glucuronate transport in via proton symport Donepezil Metabolite M13, periplasmatic | Donepezil Metabolite M13 [periplasm] + H+ [periplasm] → Donepezil Metabolite M13 [cytosol] + H+ [cytosol] | several | - | - | -
Donepezil Metabolite M14 diffusion extracellular to periplasm | Donepezil Metabolite M14 [extracellular space] ⇌ Donepezil Metabolite M14 [periplasm] | several | - | - | -
Glucuronate transport in via proton symport Donepezil Metabolite M14, periplasmatic | Donepezil Metabolite M14 [periplasm] + H+ [periplasm] → Donepezil Metabolite M14 [cytosol] + H+ [cytosol] | several | - | - | -
beta-glucuronidase reaction product export Donepezil Metabolite M9, periplasmatic | Donepezil Metabolite M9 [cytosol] → Donepezil Metabolite M9 [periplasm] | several | - | - | -
Donepezil Metabolite M9 diffusion extracellular to periplasm | Donepezil Metabolite M9 [extracellular space] ⇌ Donepezil Metabolite M9 [periplasm] | several | - | - | -
Etravarine Dihydroxylated Glucuronide diffusion extracellular to periplasm | Etravarine Dihydroxylated Glucuronide [extracellular space] ⇌ Etravarine Dihydroxylated Glucuronide [periplasm] | several | - | - | -
Glucuronate transport in via proton symport Etravarine Dihydroxylated Glucuronide, periplasmatic | Etravarine Dihydroxylated Glucuronide [periplasm] + H+ [periplasm] → Etravarine Dihydroxylated Glucuronide [cytosol] + H+ [cytosol] | several | - | - | -
beta-glucuronidase reaction product export Etravarine Dihydroxylated (M4  M5  M6), periplasmatic | Etravarine Dihydroxylated (M4, M5, M6) [cytosol] → Etravarine Dihydroxylated (M4, M5, M6) [periplasm] | several | - | - | -
Etravarine Dihydroxylated (M4, M5, M6) diffusion extracellular to periplasm | Etravarine Dihydroxylated (M4, M5, M6) [extracellular space] ⇌ Etravarine Dihydroxylated (M4, M5, M6) [periplasm] | several | - | - | -
Dihydroxyvoriconazole Glucuronide diffusion extracellular to periplasm | Dihydroxyvoriconazole Glucuronide [extracellular space] ⇌ Dihydroxyvoriconazole Glucuronide [periplasm] | several | - | - | -
Glucuronate transport in via proton symport Dihydroxyvoriconazole Glucuronide, periplasmatic | Dihydroxyvoriconazole Glucuronide [periplasm] + H+ [periplasm] → Dihydroxyvoriconazole Glucuronide [cytosol] + H+ [cytosol] | several | - | - | -
beta-glucuronidase reaction product export Dihydroxyvoriconazole, periplasmatic | Dihydroxyvoriconazole [cytosol] → Dihydroxyvoriconazole [periplasm] | several | - | - | -
Dihydroxyvoriconazole diffusion extracellular to periplasm | Dihydroxyvoriconazole [extracellular space] ⇌ Dihydroxyvoriconazole [periplasm] | several | - | - | -
2-deoxy-D-ribose diffusion extracellular to periplasm | 2-deoxy-D-ribose [extracellular space] ⇌ 2-deoxy-D-ribose [periplasm] | several | - | - | -
Deoxyribose transport via ABC system, periplasmatic | ATP [cytosol] + 2-deoxy-D-ribose [periplasm] + H2O [cytosol] → ADP [cytosol] + 2-deoxy-D-ribose [cytosol] + H+ [cytosol] + phosphate [cytosol] | several | - | - | -
Deoxyuridine diffusion extracellular to periplasm | Deoxyuridine [extracellular space] ⇌ Deoxyuridine [periplasm] | several | - | - | -
deoxyuridine transport in via proton symport, periplasmatic | Deoxyuridine [periplasm] + H+ [periplasm] → Deoxyuridine [cytosol] + H+ [cytosol] | several | - | - | -
Dextrorphan O-Glucuronide diffusion extracellular to periplasm | Dextrorphan O-Glucuronide [extracellular space] ⇌ Dextrorphan O-Glucuronide [periplasm] | several | - | - | -
Glucuronate transport in via proton symport Dextrorphan O-Glucuronide, periplasmatic | Dextrorphan O-Glucuronide [periplasm] + H+ [periplasm] → Dextrorphan O-Glucuronide [cytosol] + H+ [cytosol] | several | - | - | -
beta-glucuronidase reaction product export Dextrorphan, periplasmatic | Dextrorphan [cytosol] → Dextrorphan [periplasm] | several | - | - | -
Dextrorphan diffusion extracellular to periplasm | Dextrorphan [extracellular space] ⇌ Dextrorphan [periplasm] | several | - | - | -
Efavirenz Glucuronide diffusion extracellular to periplasm | Efavirenz Glucuronide [extracellular space] ⇌ Efavirenz Glucuronide [periplasm] | several | - | - | -
Glucuronate transport in via proton symport Efavirenz Glucuronide, periplasmatic | Efavirenz Glucuronide [periplasm] + H+ [periplasm] → Efavirenz Glucuronide [cytosol] + H+ [cytosol] | several | - | - | -
beta-glucuronidase reaction product export Efavirenz, periplasmatic | Efavirenz [cytosol] → Efavirenz [periplasm] | several | - | - | -
Efavirenz diffusion extracellular to periplasm | Efavirenz [extracellular space] ⇌ Efavirenz [periplasm] | several | - | - | -
Eltrombopag Glucuronide (M2) diffusion extracellular to periplasm | Eltrombopag Glucuronide (M2) [extracellular space] ⇌ Eltrombopag Glucuronide (M2) [periplasm] | several | - | - | -
Glucuronate transport in via proton symport Eltrombopag Glucuronide (M2), periplasmatic | Eltrombopag Glucuronide (M2) [periplasm] + H+ [periplasm] → Eltrombopag Glucuronide (M2) [cytosol] + H+ [cytosol] | several | - | - | -
Eltrombopag M3 (Glucuronide Conjugate) diffusion extracellular to periplasm | Eltrombopag M3 (Glucuronide Conjugate) [extracellular space] ⇌ Eltrombopag M3 (Glucuronide Conjugate) [periplasm] | several | - | - | -
Glucuronate transport in via proton symport Eltrombopag M3 (Glucuronide Conjugate), periplasmatic | Eltrombopag M3 (Glucuronide Conjugate) [periplasm] + H+ [periplasm] → Eltrombopag M3 (Glucuronide Conjugate) [cytosol] + H+ [cytosol] | several | - | - | -
Eltrombopag M4 (Glucuronide Conjugate) diffusion extracellular to periplasm | Eltrombopag M4 (Glucuronide Conjugate) [extracellular space] ⇌ Eltrombopag M4 (Glucuronide Conjugate) [periplasm] | several | - | - | -
Glucuronate transport in via proton symport Eltrombopag M4 (Glucuronide Conjugate), periplasmatic | Eltrombopag M4 (Glucuronide Conjugate) [periplasm] + H+ [periplasm] → Eltrombopag M4 (Glucuronide Conjugate) [cytosol] + H+ [cytosol] | several | - | - | -
beta-glucuronidase reaction product export Eltrombopag, periplasmatic | Eltrombopag [cytosol] → Eltrombopag [periplasm] | several | - | - | -
Eltrombopag diffusion extracellular to periplasm | Eltrombopag [extracellular space] ⇌ Eltrombopag [periplasm] | several | - | - | -
17beta-estradiol 3-glucosiduronic acid diffusion extracellular to periplasm | 17beta-estradiol 3-glucosiduronic acid [extracellular space] ⇌ 17beta-estradiol 3-glucosiduronic acid [periplasm] | several | - | - | -
Glucuronate transport in via proton symport estradiol-17-glucuronide, periplasmatic | 17beta-estradiol 3-glucosiduronic acid [periplasm] + H+ [periplasm] → 17beta-estradiol 3-glucosiduronic acid [cytosol] + H+ [cytosol] | several | - | - | -
beta-glucuronidase reaction product export estradiol, periplasmatic | Estradiol c [cytosol] → Estradiol c [periplasm] | several | - | - | -
estradiol diffusion extracellular to periplasm | Estradiol c [extracellular space] ⇌ Estradiol c [periplasm] | several | - | - | -
16-Glucuronide-estriol diffusion extracellular to periplasm | 16-Glucuronide-estriol [extracellular space] ⇌ 16-Glucuronide-estriol [periplasm] | several | - | - | -
Glucuronate transport in via proton symport estriol-16-glucuronide, periplasmatic | 16-Glucuronide-estriol [periplasm] + H+ [periplasm] → 16-Glucuronide-estriol [cytosol] + H+ [cytosol] | several | - | - | -
beta-glucuronidase reaction product export estriol, periplasmatic | Estriol c [cytosol] → Estriol c [periplasm] | several | - | - | -
estriol diffusion extracellular to periplasm | Estriol c [extracellular space] ⇌ Estriol c [periplasm] | several | - | - | -
estrone 3-glucosiduronic acid diffusion extracellular to periplasm | estrone 3-glucosiduronic acid [extracellular space] ⇌ estrone 3-glucosiduronic acid [periplasm] | several | - | - | -
Glucuronate transport in via proton symport Estrone-3-glucuronide, periplasmatic | estrone 3-glucosiduronic acid [periplasm] + H+ [periplasm] → estrone 3-glucosiduronic acid [cytosol] + H+ [cytosol] | several | - | - | -
estrone diffusion extracellular to periplasm | Estrone cytosol [extracellular space] ⇌ Estrone cytosol [periplasm] | several | - | - | -
beta-glucuronidase reaction product export estrone, periplasmatic | Estrone cytosol [cytosol] → Estrone cytosol [periplasm] | several | - | - | -
etha[c] diffusion extracellular to periplasm | Ethanolamine [extracellular space] ⇌ Ethanolamine [periplasm] | several | - | - | -
Ethanolamine transport in via proton symport, periplasmatic | Ethanolamine [periplasm] + H+ [periplasm] → Ethanolamine [cytosol] + H+ [cytosol] | several | - | - | -
ethanesulfonate diffusion extracellular to periplasm | ethanesulfonate [extracellular space] ⇌ ethanesulfonate [periplasm] | several | - | - | -
ethanesulfonate transport via ABC system, periplasmatic | ATP [cytosol] + ethanesulfonate [periplasm] + H2O [cytosol] → ADP [cytosol] + ethanesulfonate [cytosol] + H+ [cytosol] + phosphate [cytosol] | several | - | - | -
ethanol diffusion extracellular to periplasm | Ethanol [extracellular space] ⇌ Ethanol [periplasm] | several | - | - | -
ethanol reversible transport via proton symport, periplasmatic | Ethanol [periplasm] + H+ [periplasm] ⇌ Ethanol [cytosol] + H+ [cytosol] | several | - | - | -
Ezetimibe Glucuronide diffusion extracellular to periplasm | Ezetimibe Glucuronide [extracellular space] ⇌ Ezetimibe Glucuronide [periplasm] | several | - | - | -
Glucuronate transport in via proton symport Ezetimibe Glucuronide, periplasmatic | Ezetimibe Glucuronide [periplasm] + H+ [periplasm] → Ezetimibe Glucuronide [cytosol] + H+ [cytosol] | several | - | - | -
beta-glucuronidase reaction product export Ezetimibe, periplasmatic | Ezetimibe [cytosol] → Ezetimibe [periplasm] | several | - | - | -
Ezetimibe diffusion extracellular to periplasm | Ezetimibe [extracellular space] ⇌ Ezetimibe [periplasm] | several | - | - | -
formaldehyde diffusion extracellular to periplasm | formaldehyde [extracellular space] ⇌ formaldehyde [periplasm] | several | - | - | -
Free Diffusion, periplasmatic | formaldehyde [periplasm] ⇌ formaldehyde [cytosol] | several | - | - | -
5-Fluorocytosine diffusion extracellular to periplasm | 5-Fluorocytosine [extracellular space] ⇌ 5-Fluorocytosine [periplasm] | several | - | - | -
5-fluorocytosine transport via Faciliated Diffusion, periplasmatic | 5-Fluorocytosine [periplasm] ⇌ 5-Fluorocytosine [cytosol] | several | - | - | -
Fe2+ diffusion extracellular to periplasm | Fe2+ [extracellular space] ⇌ Fe2+ [periplasm] | several | - | - | -
iron (II) transport via ABC system, periplasmatic | ATP [cytosol] + Fe2+ [periplasm] + H2O [cytosol] → ADP [cytosol] + Fe2+ [cytosol] + H+ [cytosol] + phosphate [cytosol] | several | - | - | -
Fe3+ diffusion extracellular to periplasm | Fe3+ [extracellular space] ⇌ Fe3+ [periplasm] | several | - | - | -
iron (III) transport via ABC system, periplasmatic | ATP [cytosol] + Fe3+ [periplasm] + H2O [cytosol] → ADP [cytosol] + Fe3+ [cytosol] + H+ [cytosol] + phosphate [cytosol] | several | 3.6.3.30 | - | -
iron III transport, periplasmatic | Fe3+ [periplasm] → Fe3+ [cytosol] | several | - | - | -
Ferrichrome diffusion extracellular to periplasm | Ferrichrome [extracellular space] ⇌ Ferrichrome [periplasm] | several | - | - | -
Ferrichrome transport via ABC module, periplasmatic | ATP [cytosol] + Ferrichrome [periplasm] + H2O [cytosol] → ADP [cytosol] + Ferrichrome [cytosol] + H+ [cytosol] + phosphate [cytosol] | several | 3.6.3.34 | - | -
Folate secretion, periplasmatic | Folate [cytosol] → Folate [periplasm] | several | - | - | -
Folate diffusion extracellular to periplasm | Folate [extracellular space] ⇌ Folate [periplasm] | several | - | - | -
Formate diffusion extracellular to periplasm | Formate [extracellular space] ⇌ Formate [periplasm] | several | - | - | -
formate transport in via proton symport, periplasmatic | Formate [periplasm] + H+ [periplasm] ⇌ Formate [cytosol] + H+ [cytosol] | several | - | - | -
D-Fructuronate diffusion extracellular to periplasm | D-Fructuronate [extracellular space] ⇌ D-Fructuronate [periplasm] | several | - | - | -
D-fructuronate transport via proton symport, reversible, periplasmatic | D-Fructuronate [periplasm] + H+ [periplasm] ⇌ D-Fructuronate [cytosol] + H+ [cytosol] | several | - | - | -
D-Fructose diffusion extracellular to periplasm | D-Fructose [extracellular space] ⇌ D-Fructose [periplasm] | several | - | - | -
D-fructose transport via PEP:Pyr PTS, periplasmatic | D-Fructose [periplasm] + Phosphoenolpyruvate [cytosol] → D-Fructose 1-phosphate [cytosol] + Pyruvate [cytosol] | several | - | - | -
L-Fucose 1-phosphate diffusion extracellular to periplasm | L-Fucose 1-phosphate [extracellular space] ⇌ L-Fucose 1-phosphate [periplasm] | several | - | - | -
Fucose 1-phosphate transport via phosphate antiport, periplasmatic | L-Fucose 1-phosphate [periplasm] + 2 phosphate [cytosol] ⇌ L-Fucose 1-phosphate [cytosol] + 2 phosphate [periplasm] | several | - | - | -
Fumarate diffusion extracellular to periplasm | Fumarate [extracellular space] ⇌ Fumarate [periplasm] | several | - | - | -
Fumarate transport via proton symport (2 H), periplasmatic | Fumarate [periplasm] + 2 H+ [periplasm] → Fumarate [cytosol] + 2 H+ [cytosol] | several | - | - | -
Fumarate transport via diffusion, periplasmatic | Fumarate [cytosol] ⇌ Fumarate [periplasm] | several | - | - | -
fumarate irreversible transport via symport, periplasmatic | Fumarate [periplasm] + H+ [periplasm] → Fumarate [cytosol] + H+ [cytosol] | several | - | - | -
fluvstatin-glucuronide diffusion extracellular to periplasm | fluvstatin-glucuronide [extracellular space] ⇌ fluvstatin-glucuronide [periplasm] | several | - | - | -
Glucuronate transport in via proton symport fluvstatin-glucuronide, periplasmatic | fluvstatin-glucuronide [periplasm] + H+ [periplasm] → fluvstatin-glucuronide [cytosol] + H+ [cytosol] | several | - | - | -
des-isopropyl-dihydro-fluvastatin-tetranor-glucuronide diffusion extracellular to periplasm | des-isopropyl-dihydro-fluvastatin-tetranor-glucuronide [extracellular space] ⇌ des-isopropyl-dihydro-fluvastatin-tetranor-glucuronide [periplasm] | several | - | - | -
Glucuronate transport in via proton symport des-isopropyl-dihydro-fluvastatin-tetranor-glucuronide, periplasmatic | des-isopropyl-dihydro-fluvastatin-tetranor-glucuronide [periplasm] + H+ [periplasm] → des-isopropyl-dihydro-fluvastatin-tetranor-glucuronide [cytosol] + H+ [cytosol] | several | - | - | -
beta-glucuronidase reaction product export des-isopropyl-dihydro-fluvastatin-tetranor, periplasmatic | des-isopropyl-dihydro-fluvastatin-tetranor [cytosol] → des-isopropyl-dihydro-fluvastatin-tetranor [periplasm] | several | - | - | -
des-isopropyl-dihydro-fluvastatin-tetranor diffusion extracellular to periplasm | des-isopropyl-dihydro-fluvastatin-tetranor [extracellular space] ⇌ des-isopropyl-dihydro-fluvastatin-tetranor [periplasm] | several | - | - | -
beta-glucuronidase reaction product export fluvastatin, periplasmatic | fluvastatin [cytosol] → fluvastatin [periplasm] | several | - | - | -
fluvastatin diffusion extracellular to periplasm | fluvastatin [extracellular space] ⇌ fluvastatin [periplasm] | several | - | - | -
D-Glucose 6-phosphate diffusion extracellular to periplasm | D-Glucose 6-phosphate [extracellular space] ⇌ D-Glucose 6-phosphate [periplasm] | several | - | - | -
Glucose-6-phosphate transport via phosphate antiport, periplasmatic | D-Glucose 6-phosphate [periplasm] + 2 phosphate [cytosol] → D-Glucose 6-phosphate [cytosol] + 2 phosphate [periplasm] | several | - | - | -
D-Galactonate diffusion extracellular to periplasm | D-Galactonate [extracellular space] ⇌ D-Galactonate [periplasm] | several | - | - | -
D-galactonate transport via proton symport, reversible, periplasmatic | D-Galactonate [periplasm] + H+ [periplasm] ⇌ D-Galactonate [cytosol] + H+ [cytosol] | several | - | - | -
D-Galactarate diffusion extracellular to periplasm | D-Galactarate [extracellular space] ⇌ D-Galactarate [periplasm] | several | - | - | -
galactarate transport in via proton symport, periplasmatic | D-Galactarate [periplasm] + H+ [periplasm] ⇌ D-Galactarate [cytosol] + H+ [cytosol] | several | - | - | -
galactitol diffusion extracellular to periplasm | galactitol [extracellular space] ⇌ galactitol [periplasm] | several | - | - | -
Galactitol transport via PEP:Pyr PTS, periplasmatic | galactitol [periplasm] + Phosphoenolpyruvate [cytosol] → Galactitol 1-phosphate [cytosol] + Pyruvate [cytosol] | several | - | - | -
galacturonate transport in via proton symport, periplasmatic | D-Galacturonate [cytosol] + H+ [cytosol] ⇌ D-Galacturonate [periplasm] + H+ [periplasm] | several | - | - | -
D-Galacturonate diffusion extracellular to periplasm | D-Galacturonate [extracellular space] ⇌ D-Galacturonate [periplasm] | several | - | - | -
D-Galactose diffusion extracellular to periplasm | D-Galactose [extracellular space] ⇌ D-Galactose [periplasm] | several | - | - | -
D-galactose transport via ABC system, periplasmatic | ATP [cytosol] + D-Galactose [periplasm] + H2O [cytosol] → ADP [cytosol] + D-Galactose [cytosol] + H+ [cytosol] + phosphate [cytosol] | several | 3.6.3.17 | - | -
Galactose Transport (Uniport), periplasmatic | D-Galactose [periplasm] ⇌ D-Galactose [cytosol] | several | - | - | -
D-Galactose Transport via Proton Symport, periplasmatic | D-Galactose [periplasm] + 2 H+ [periplasm] → D-Galactose [cytosol] + 2 H+ [cytosol] | several | - | - | -
D-Glucosamine diffusion extracellular to periplasm | D-Glucosamine [extracellular space] ⇌ D-Glucosamine [periplasm] | several | - | - | -
D-glucosamine transport via PEP:Pyr PTS, periplasmatic | D-Glucosamine [periplasm] + Phosphoenolpyruvate [cytosol] → D-Glucosamine 6-phosphate [cytosol] + Pyruvate [cytosol] | several | - | - | -
gamma-butyrobetaine transport, periplasmatic | gamma-butyrobetaine [cytosol] → gamma-butyrobetaine [periplasm] | several | - | - | -
Glycocholate diffusion extracellular to periplasm | glycocholate [extracellular space] ⇌ glycocholate [periplasm] | several | - | - | -
glucuronide-conjugate of 3-methoxy-acetaminophen diffusion extracellular to periplasm | glucuronide-conjugate of 3-methoxy-acetaminophen [extracellular space] ⇌ glucuronide-conjugate of 3-methoxy-acetaminophen [periplasm] | several | - | - | -
Glucuronate transport in via proton symport glucuronide-conjugate of 3-methoxy-acetaminophen, periplasmatic | glucuronide-conjugate of 3-methoxy-acetaminophen [periplasm] + H+ [periplasm] → glucuronide-conjugate of 3-methoxy-acetaminophen [cytosol] + H+ [cytosol] | several | - | - | -
D-gluconate diffusion extracellular to periplasm | D-gluconate [extracellular space] ⇌ D-gluconate [periplasm] | several | - | - | -
D-gluconate transport via proton symport, reversible, periplasmatic | D-gluconate [periplasm] + H+ [periplasm] ⇌ D-gluconate [cytosol] + H+ [cytosol] | several | - | - | -
D-glucarate(2-) diffusion extracellular to periplasm | D-glucarate(2-) [extracellular space] ⇌ D-glucarate(2-) [periplasm] | several | - | - | -
glucarate transport in via proton symport, periplasmatic | D-glucarate(2-) [periplasm] + H+ [periplasm] ⇌ D-glucarate(2-) [cytosol] + H+ [cytosol] | several | - | - | -
D-glucuronate diffusion extracellular to periplasm | D-glucuronate [extracellular space] ⇌ D-glucuronate [periplasm] | several | - | - | -
glucuronate transport in via proton symport, periplasmatic | D-glucuronate [periplasm] + H+ [periplasm] ⇌ D-glucuronate [cytosol] + H+ [cytosol] | several | - | - | -
D-glucose diffusion extracellular to periplasm | D-glucose [extracellular space] ⇌ D-glucose [periplasm] | several | - | - | -
D-glucose transport via ABC system, periplasmatic | ATP [cytosol] + D-glucose [periplasm] + H2O [cytosol] → ADP [cytosol] + D-glucose [cytosol] + H+ [cytosol] + phosphate [cytosol] | several | 3.6.3.17 | - | -
D-glucose transport via PEP:Pyr PTS, periplasmatic | D-glucose [periplasm] + Phosphoenolpyruvate [cytosol] → D-Glucose 6-phosphate [cytosol] + Pyruvate [cytosol] | several | - | - | -
L-glutamine diffusion extracellular to periplasm | L-glutamine [extracellular space] ⇌ L-glutamine [periplasm] | several | - | - | -
L-glutamine transport via ABC system, periplasmatic | ATP [cytosol] + L-glutamine [periplasm] + H2O [cytosol] → ADP [cytosol] + L-glutamine [cytosol] + H+ [cytosol] + phosphate [cytosol] | several | 3.6.3.21 | - | -
L-glutamine reversible transport via proton symport, periplasmatic | L-glutamine [periplasm] + H+ [periplasm] ⇌ L-glutamine [cytosol] + H+ [cytosol] | several | - | - | -
Galantamine Glucuronide diffusion extracellular to periplasm | Galantamine Glucuronide [extracellular space] ⇌ Galantamine Glucuronide [periplasm] | several | - | - | -
Glucuronate transport in via proton symport Galantamine Glucuronide, periplasmatic | Galantamine Glucuronide [periplasm] + H+ [periplasm] → Galantamine Glucuronide [cytosol] + H+ [cytosol] | several | - | - | -
beta-glucuronidase reaction product export Galantamine, periplasmatic | Galantamine [cytosol] → Galantamine [periplasm] | several | - | - | -
Galantamine diffusion extracellular to periplasm | Galantamine [extracellular space] ⇌ Galantamine [periplasm] | several | - | - | -
L-glutamate diffusion extracellular to periplasm | L-glutamate [extracellular space] ⇌ L-glutamate [periplasm] | several | - | - | -
L-glutamate transport via ABC system, periplasmatic | ATP [cytosol] + L-glutamate [periplasm] + H2O [cytosol] → ADP [cytosol] + L-glutamate [cytosol] + H+ [cytosol] + phosphate [cytosol] | several | 3.6.3.21 | - | -
L-glutamate transport in via proton symport, periplasmatic | L-glutamate [periplasm] + H+ [periplasm] → L-glutamate [cytosol] + H+ [cytosol] | several | - | - | -
Major Facilitator (Mfs) Tcdb:2.A.18.6.3, periplasmatic | L-glutamate [periplasm] + Sodium [periplasm] → L-glutamate [cytosol] + Sodium [cytosol] | several | - | - | -
Glycyl-L-asparagine diffusion extracellular to periplasm | Glycyl-L-asparagine [extracellular space] ⇌ Glycyl-L-asparagine [periplasm] | several | - | - | -
Glycyl-L-asparagine transport via ABC system, periplasmatic | ATP [cytosol] + Glycyl-L-asparagine [periplasm] + H2O [cytosol] → ADP [cytosol] + Glycyl-L-asparagine [cytosol] + H+ [cytosol] + phosphate [cytosol] | several | - | - | -
Glycyl-L-aspartate diffusion extracellular to periplasm | Glycyl-L-aspartate [extracellular space] ⇌ Glycyl-L-aspartate [periplasm] | several | - | - | -
Glycyl-L-aspartate transport via ABC system, periplasmatic | ATP [cytosol] + Glycyl-L-aspartate [periplasm] + H2O [cytosol] → ADP [cytosol] + Glycyl-L-aspartate [cytosol] + H+ [cytosol] + phosphate [cytosol] | several | - | - | -
glycine betaine diffusion extracellular to periplasm | glycine betaine [extracellular space] ⇌ glycine betaine [periplasm] | several | - | - | -
Glycine betaine transport via ABC system, periplasmatic | ATP [cytosol] + glycine betaine [periplasm] + H2O [cytosol] → ADP [cytosol] + glycine betaine [cytosol] + H+ [cytosol] + phosphate [cytosol] | several | - | - | -

Subsystem: Transport, periplasmatic